Path2Models BMID000000142543: Biosynthesis of ansamycins
Organism: Chlamydia psittaci NJ1
1 reaction and 1 gene.
The model assigns no subsystems; reactions are grouped by the KEGG pathway of their KEGG reaction, so a group may be only a fragment of its pathway. Arrows are two-way because the pipeline did not curate directions.

1. sedoheptulose-7-phosphate:D-glyceraldehyde-3-phosphate glycolaldehydetransferase (MNXR60191_i), EC 2.2.1.-, 2.2.1.1
   sedoheptulose 7-phosphate(2-) + 1-deoxy-1-imino-D-erythrose 4-phosphate ⇌ 3-amino-3-deoxy-D-fructose 6-phosphate + D-ribose 5-phosphate  (intracellular)
   Genes: B712_0933
   KEGG R06590